De Novo Triacylglycerol Biosynthesis TG(20:0/i-21:0/a-21:0) (PW161698)

Organism: Bos taurus
Category: Metabolic
Propagated by homology from PW035248

Description
A triglyceride (TG, triacylglycerol, TAG, or triacylglyceride) is an ester derived from glycerol and three fatty acids. Triglycerides are the main constituents of body fat in humans and other animals, as well as vegetable fat. They are also present in the blood to enable the bidirectional transference of adipose fat and blood glucose from the liver, and are a major component of human skin oils. (Wikipedia) De novo biosynthesis of triglycerides is also known as the phosphatidic acid pathway, and it is mainly associated with the liver and adipose tissue. All membrane-localized enzymes are coloured dark green in the image. First, dihydroxyacetone phosphate (or glycerone phosphate) from glycolysis is used by the cytosolic enzyme glycerol-3-phosphate dehydrogenase [NAD(+)] to synthesize sn-glycerol 3-phosphate. Second, the mitochondrial outer membrane enzyme glycerol-3-phosphate acyltransferase esterifies an acyl-group to the sn-1 position of sn-glycerol 3-phosphate to form 1-acyl-sn-glycerol 3-phosphate (lysophosphatidic acid or LPA). The next three steps are localized to the endoplasmic reticulum membrane. The enzyme 1-acyl-sn-glycerol-3-phosphate acyltransferase converts LPA into phosphatidic acid (1,2-diacyl-sn-glycerol 3-phosphate) by esterifying an acyl-group to the sn-2 position of the glycerol backbone. Next, magnesium-dependent phosphatidate phosphatase catalyzes the conversion of phosphatidic acid into diacylglycerol. Last, the enzyme diacylglycerol O-acyltransferase synthesizes triacylglycerol from diacylglycerol and a fatty acyl-CoA.

Reactions among these elements
1. Dihydroxyacetone phosphate + NADH => Glycerol 3-phosphate + NAD; catalyst: Glycerol-3-phosphate dehydrogenase [NAD(+)], cytoplasmic (GPD1)
2. Eicosanoyl-CoA + Glycerol 3-phosphate => Coenzyme A + LysoPA(20:0/0:0); catalyst: Glycerol-3-phosphate acyltransferase (GNPAT)
3. LysoPA(20:0/0:0) + Isoheneicosanoyl-CoA => Coenzyme A + PA(20:0/i-21:0); catalyst: 1-Acyl-sn-glycerol-3-phosphate acyltransferase (AGPAT1)
4. PA(20:0/i-21:0) + Water => DG(20:0/i-21:0/0:0) + Phosphate; catalyst: Phosphatidate phosphatase
5. DG(20:0/i-21:0/0:0) + Anteisoheneicosanoyl-CoA => TG(20:0/i-21:0/a-21:0) + Coenzyme A; catalyst: Diacylglycerol O-acyltransferase

Proteins
Glycerol-3-phosphate dehydrogenase [NAD(+)], cytoplasmic (GPD1, Q5EA88)

Metabolites
Anteisoheneicosanoyl-CoA; Coenzyme A; DG(20:0/i-21:0/0:0); Dihydroxyacetone phosphate; Eicosanoyl-CoA; Glycerol 3-phosphate; Hydrogen Ion; Isoheneicosanoyl-CoA; LysoPA(20:0/0:0); NAD; NADH; PA(20:0/i-21:0); Phosphate; TG(20:0/i-21:0/a-21:0); Water